One subsystem of Lactobacillus farciminis strain CNCM-I-3699-S (Tjmoutinho/Lactobacillus), a genome-scale metabolic model of Companilactobacillus farciminis: 6 reactions and 1 gene.
The model file names no subsystems; reactions are grouped by the subsystem or pathway that their identifiers have in BiGG, VMH, KEGG or MetaCyc, so a group may be only a fragment of its pathway.

reaction | equation | compartment | EC | gene rule | PMID
Hexanoyl-CoA:acetyl-CoA C-acyltransferase | Acetyl-CoA + Hexanoyl-CoA ⇌ CoA + 3-Oxooctanoyl-CoA | cytosol | 2.3.1.16 | 1612_._27_._peg_._1372 | -
Octanoyl-CoA:acetyl-CoA C-acyltransferase | Acetyl-CoA + Octanoyl-CoA ⇌ CoA + 3-Oxodecanoyl-CoA | cytosol | 2.3.1.16 | 1612_._27_._peg_._1372 | -
myristoyl-CoA:acetylCoA C-myristoyltransferase | Acetyl-CoA + Myristoyl-CoA ⇌ CoA + 3-Oxopalmitoyl-CoA | cytosol | 2.3.1.155, 2.3.1.16 | 1612_._27_._peg_._1372 | -
Decanoyl-CoA:acetyl-CoA C-acyltransferase | Acetyl-CoA + Decanoyl-CoA ⇌ CoA + 3-Oxododecanoyl-CoA | cytosol | 2.3.1.16 | 1612_._27_._peg_._1372 | -
butanoyl-CoA:acetyl-CoA C-butanoyltransferase | Acetyl-CoA + Butyryl-CoA ⇌ CoA + 3-Oxohexanoyl-CoA | cytosol | 2.3.1.16, 2.3.1.9 | 1612_._27_._peg_._1372 or 1612_._27_._peg_._1372 | -
Lauroyl-CoA:acetyl-CoA C-acyltransferase | Acetyl-CoA + Lauroyl-CoA ⇌ CoA + 3-Oxotetradecanoyl-CoA | cytosol | 2.3.1.16 | 1612_._27_._peg_._1372 | -

Subsystem: Fatty acid elongation